One subsystem of AGORA2 Enterococcus faecalis 7330082 2, a genome-scale metabolic model of Enterococcus faecalis 7330082 2, version 2.01: 4 reactions and 5 genes.

1. Dimethylallyltranstransferase, EC 2.5.1.1
   Dimethylallyl diphosphate + Isopentenyl diphosphate -> Geranyl diphosphate + Diphosphate  (cytosol)
   Genes: unknown gene and Q9Q_RS10695 and unknown genes

2. Geranyltranstransferase, EC 2.5.1.10
   Geranyl diphosphate + Isopentenyl diphosphate -> Farnesyl diphosphate + Diphosphate  (cytosol)
   Genes: unknown gene and Q9Q_RS10695 and unknown genes

3. Farnesyltranstransferase, EC 2.5.1.29
   Farnesyl diphosphate + Isopentenyl diphosphate -> 2-trans,6-trans,10-trans-geranylgeranyl diphosphate(3-) + Diphosphate  (cytosol)
   Genes: (Q9Q_RS17485 or Q9Q_RS14115) or Q9Q_RS17480

4. Farnesyltranstransferase (Trans, Trans, Cis-Geranylgeranyl Diphosphate-Generating), EC 2.5.1.-
   Farnesyl diphosphate + Isopentenyl diphosphate -> Diphosphate + trans,trans,cis-Geranylgeranyl diphosphate  (cytosol)
   Genes: Q9Q_RS12790

Genes: Q9Q_RS10695, Q9Q_RS17485, Q9Q_RS14115, Q9Q_RS17480, Q9Q_RS12790

Subsystem: Cholesterol metabolism